Pyruvate metabolism in an organism or community that the file does not name
Subsystem of iMF721_SMBL3FBC2 (mfondi/CDKL5_recombinant_production), a genome-scale metabolic model of an organism or community that the file does not name. It holds 9 reactions and 12 genes.
The model file names no subsystems; reactions are grouped by the subsystem or pathway that their identifiers have in BiGG, VMH, KEGG or MetaCyc, so a group may be only a fragment of its pathway.

- Oxaloacetate + H+ → CO2 + Pyruvate in the cytosol. Oxaloacetate carboxy-lyase (EC 4.1.1.3), encoded by PSHA_RS02640 and PSHA_RS02635 and PSHA_RS02630.
- NAD + L-Malate ⇌ NADH + CO2 + Pyruvate in the cytosol. (S)-Malate:NADP+ oxidoreductase(oxaloacetate-decarboxylating) (EC 1.1.1.39), encoded by PSHA_RS07685.
- H2O + ATP + Pyruvate → Phosphate + AMP + Phosphoenolpyruvate + H+ in the cytosol. ATP:pyruvate,water phosphotransferase (EC 2.7.9.2), encoded by PSHA_RS17520.
- Phosphate + Oxaloacetate + 2 H+ ⇌ H2O + CO2 + Phosphoenolpyruvate in the cytosol. Orthophosphate:oxaloacetate carboxyl-lyase (phosphorylating) (EC 4.1.1.31), encoded by PSHA_RS16355.
- CoA + H+ + L-Malate ⇌ H2O + Acetyl-CoA + Glyoxalate in the cytosol. L-Malate glyoxylate-lyase (CoA-acetylating) (EC 4.1.3.2), encoded by PSHA_RS15155.
- NADP + L-Malate → NADPH + CO2 + Pyruvate in the cytosol. (S)-Malate:NADP+ oxidoreductase(oxaloacetate-decarboxylating) (EC 1.1.1.39), encoded by PSHA_RS13410.
- H2O + NAD + 2-Oxopropanal → NADH + Pyruvate + 2 H+ in the cytosol. Pyruvaldehyde:NAD+ oxidoreductase (EC 1.2.1.22, 1.2.1.23, 1.2.1.3), encoded by GapFill.
- GSH + 2-Oxopropanal ⇌ (R)-S-Lactoylglutathione in the cytosol. (R)-S-Lactoylglutathione methylglyoxal-lyase (isomerizing) (EC 4.4.1.5), encoded by PSHA_RS05435 or PSHA_RS07850.
- H2O + (R)-S-Lactoylglutathione → GSH + H+ + D-Lactate in the cytosol. S-(2-Hydroxyacyl)glutathione hydrolase (EC 3.1.2.6), encoded by PSHA_RS09730.